# De Novo Triacylglycerol Biosynthesis TG(18:1(11Z)/22:4(7Z,10Z,13Z,16Z)/18:4(6Z,9Z,12Z,15Z)) (SMP0154902)

Organism: Bos taurus
Category: Metabolite Pathway / Metabolic
Propagated by homology from SMP0022006

## Summary
A triglyceride (TG, triacylglycerol, TAG, or triacylglyceride) is an ester derived from glycerol and three fatty acids. Triglycerides are the main constituents of body fat in humans and other animals, as well as vegetable fat. They are also present in the blood to enable the bidirectional transference of adipose fat and blood glucose from the liver, and are a major component of human skin oils. (Wikipedia) De novo biosynthesis of triglycerides is also known as the phosphatidic acid pathway, and it is mainly associated with the liver and adipose tissue. All membrane-localized enzymes are coloured dark green in the image. First, dihydroxyacetone phosphate (or glycerone phosphate) from glycolysis is used by the cytosolic enzyme glycerol-3-phosphate dehydrogenase [NAD(+)] to synthesize sn-glycerol 3-phosphate. Second, the mitochondrial outer membrane enzyme glycerol-3-phosphate acyltransferase esterifies an acyl-group to the sn-1 position of sn-glycerol 3-phosphate to form 1-acyl-sn-glycerol 3-phosphate (lysophosphatidic acid or LPA). The next three steps are localized to the endoplasmic reticulum membrane. The enzyme 1-acyl-sn-glycerol-3-phosphate acyltransferase converts LPA into phosphatidic acid (1,2-diacyl-sn-glycerol 3-phosphate) by esterifying an acyl-group to the sn-2 position of the glycerol backbone. Next, magnesium-dependent phosphatidate phosphatase catalyzes the conversion of phosphatidic acid into diacylglycerol. Last, the enzyme diacylglycerol O-acyltransferase synthesizes triacylglycerol from diacylglycerol and a fatty acyl-CoA.

## Reactions among these elements
1. Dihydroxyacetone phosphate + NADH => Glycerol 3-phosphate + NAD; catalyst: Glycerol-3-phosphate dehydrogenase [NAD(+)], cytoplasmic (GPD1)
2. cis-Vaccenoyl-CoA + Glycerol 3-phosphate => Coenzyme A + LysoPA(18:1(11Z)/0:0); catalyst: Glycerol-3-phosphate acyltransferase (GNPAT), glycerol-3-phosphate acyltransferase
3. LysoPA(18:1(11Z)/0:0) + Adrenoyl-CoA => Coenzyme A + PA(18:1(11Z)/22:4(7Z,10Z,13Z,16Z)); catalyst: 1-Acyl-sn-glycerol-3-phosphate acyltransferase (AGPAT1)
4. PA(18:1(11Z)/22:4(7Z,10Z,13Z,16Z)) + Water => DG(18:1(11Z)/22:4(7Z,10Z,13Z,16Z)/0:0) + Phosphate; catalyst: Phosphatidate phosphatase
5. DG(18:1(11Z)/22:4(7Z,10Z,13Z,16Z)/0:0) + Stearidonoyl-CoA => TG(18:1(11Z)/22:4(7Z,10Z,13Z,16Z)/18:4(6Z,9Z,12Z,15Z)) + Coenzyme A; catalyst: Diacylglycerol O-acyltransferase

## Proteins
Glycerol-3-phosphate dehydrogenase [NAD(+)], cytoplasmic (GPD1, Q5EA88)

## Metabolites
Adrenoyl-CoA; cis-Vaccenoyl-CoA; Coenzyme A; DG(18:1(11Z)/22:4(7Z,10Z,13Z,16Z)/0:0); Dihydroxyacetone phosphate; Glycerol 3-phosphate; Hydrogen Ion; LysoPA(18:1(11Z)/0:0); NAD; NADH; PA(18:1(11Z)/22:4(7Z,10Z,13Z,16Z)); Phosphate; Stearidonoyl-CoA; TG(18:1(11Z)/22:4(7Z,10Z,13Z,16Z)/18:4(6Z,9Z,12Z,15Z)); Water

## References
PMID 16305752, PMID 16276094, PMID 11860120, PMID 19393038, PMID 11827942, PMID 12077321